AGORA2 Enterococcus faecalis A 2 1: Tyrosine metabolism
Organism: Enterococcus faecalis A 2 1
5 reactions and 5 genes.

- L-dopa + H+ => CO2 + Dopamine in the cytosol. 3-Hydroxy-L-Tyrosine Carboxy-Lyase (EC 4.1.1.28), encoded by 1169245.3.539.peg.
- NAD+ + Prephenate => 3-(4-hydroxyphenyl)pyruvate + CO2 + NADH in the cytosol. prephenate dehydrogenase (EC 1.3.1.12), encoded by 1169245.3.1431_15.peg.
- 2-Oxoglutarate + L-tyrosine <=> 3-(4-hydroxyphenyl)pyruvate + L-glutamate in the cytosol. Tyrosine Transaminase (EC 2.6.1.1, 2.6.1.5, 2.6.1.57, 2.6.1.9), encoded by 1169245.3.2120_21.peg or 1169245.3.774_21.peg.
- NADP+ + Prephenate => 3-(4-hydroxyphenyl)pyruvate + CO2 + NADPH in the cytosol. PrephenateNADP+ oxidoreductase(decarboxylating) (EC 1.3.1.13), encoded by WUC_RS10855.
- H+ + L-tyrosine => CO2 + Tyramine in the cytosol. L-Tyrosine Carboxy-Lyase (EC 4.1.1.25, 4.1.1.28), encoded by 1169245.3.539.peg.